1710.44 (emmamglass/ProbioticsAndWomensHealth): Histidine metabolism
Organism: Cellulosimicrobium cellulans
17 reactions and 22 genes.
The model file names no subsystems; reactions are grouped by the subsystem or pathway that their identifiers have in BiGG, VMH, KEGG or MetaCyc, so a group may be only a fragment of its pathway.
The model names genes by KEGG entries, such as cet:B8281_13270. These are probably homologs, not this organism's own genes.

reaction | equation | compartment | EC | gene rule | PMID
Phosphoribosyladenosine Triphosphate:Pyrophosphate Phosphoribosyltransferase | ATP + PRPP → Phosphoribosyl-ATP + PPi + H+ | cytosol | 2.4.2.17 | cet:B8281_13270 | -
Phosphoribosyl-Atp Pyrophosphatase | H2O + Phosphoribosyl-ATP → PPi + 2 H+ + Phosphoribosyl-AMP | cytosol | 3.6.1.31 | cet:B8281_13275 | -
1-(5-phospho-D-ribosyl)-AMP 1,6-hydrolase | Phosphoribosyl-AMP + H2O ⇌ phosphoribosylformiminoaicar-phosphate | cytosol | 3.5.4.19 | cet:B8281_12360 | -
1-(5-Phosphoribosyl)-5-[(5-Phosphoribosylamino)Methylideneamino]Imidazole-4-Carboxamide Ketol-Isomerase | phosphoribosylformiminoaicar-phosphate ⇌ phosphoribulosylformimino-AICAR-phosphate | cytosol | 5.3.1.16 | palg:HFP57_12655 or dku:Desku_1689 | -
GLUTAMIDOTRANS-RXN | L-Glutamine + phosphoribulosylformimino-AICAR-phosphate → D-erythro-imidazol-glycerol-phosphate + L-Glutamate + H+ + AICAR | cytosol | 2.4.2.-, 4.1.3.-, 4.3.2.10 | rsy:RSUY_05230 or cet:B8281_14375 or cet:B8281_12345 | -
N-Formimino-L-glutamate formiminohydrolase | Formamide + L-Glutamate → N-Formimino-L-glutamate + H2O | cytosol | 3.5.3.8 | cet:B8281_04940 | -
N-Formimino-L-glutamate iminohydrolase | H2O + N-Formimino-L-glutamate ⇌ N-Formyl-L-glutamate + NH3 | cytosol | 3.5.3.13 | mno:Mnod_1040 | -
5-Amino-2-oxopentanoate:2-oxoglutarate aminotransferase | L-Glutamate + imidazole acetol-phosphate ⇌ 2-Oxoglutarate + L-histidinol-phosphate | cytosol | 2.6.1.9 | cku:UL82_00420 or cet:B8281_14390 or cet:B8281_02140 | -
HISTIDPHOS-RXN | L-histidinol-phosphate + H2O → L-Histidinol + Phosphate | cytosol | 3.1.3.15 | cet:B8281_09075 | -
Histidinol dehydrogenase | NAD + L-Histidinol ⇌ NADH + H+ + L-Histidinal | cytosol | 1.1.1.23 | cet:B8281_14410 | -
Histidinal dehydrogenase | L-Histidinal + H2O + NAD ⇌ NADH + 2 H+ + L-Histidine | cytosol | 1.1.1.23 | cet:B8281_14410 | -
S-adenosyl-L-methionine:L-histidine Nalpha-methyltransferase | L-Histidine + 3 S-Adenosyl-L-methionine ⇌ Hercynine + 3 S-Adenosyl-homocysteine + 3 H+ | cytosol | 2.1.1.44 | scl:sce7073 | -
L-Histidine Ammonia-Lyase (Urocanate-Forming) | L-Histidine → Urocanate + NH3 | cytosol | 4.3.1.3 | cet:B8281_04925 | -
4,5-Dihydro-4-oxo-5-imidazolepropanoate hydro-lyase | 4-Imidazolone-5-propanoate ⇌ Urocanate + H2O | cytosol | 4.2.1.49 | cet:B8281_04930 | -
D-erythro-1-(Imidazol-4-yl)glycerol 3-phosphate hydro-lyase | D-erythro-imidazol-glycerol-phosphate → imidazole acetol-phosphate + H2O | cytosol | 4.2.1.19 | cet:B8281_14385 | -
4-imidazolone-5-propanoate amidohydrolase | H2O + 4-Imidazolone-5-propanoate → N-Formimino-L-glutamate | cytosol | 3.5.2.7 | cii:CIMIT_09840 or cet:B8281_04935 | -
N-Methylhistamine:Oxygen Oxidoreductase (Deaminating) (Copper-Containing) | 3-Methylhistamine + H2O + O2 → Methylimidazoleacetaldehyde + NH3 + H2O2 | cytosol | 1.4.3.4 | cet:B8281_17400 | -